# D-Amino acid metabolism - Dietzia sp. oral taxon 368
KEGG pathway dit00470
Organism: Dietzia sp. oral taxon 368 (Prokaryotes > Bacteria > Actinomycetota > Dietzia)
Genes are placed on KEGG's reference pathway by orthology. The organism may not use every step.
Class: Metabolism > Metabolism of other amino acids

Reactions
* L-Alanine <=> D-Alanine (R00401, EC 5.1.1.1). Catalysed by alanine racemase: C3V38_10175.
* D-Alanine => D-Alanyl-D-alanine. ATP + 2 D-Alanine <=> ADP + Orthophosphate + D-Alanyl-D-alanine (R01150, EC 6.3.2.4). Catalysed by D-alanine-D-alanine ligase: C3V38_15175.
* D-Glutamine => D-Glutamate. D-Glutamine + H2O <=> D-Glutamate + Ammonia (R01579, EC 3.5.1.2). Catalysed by glutaminase: C3V38_05375, glsA (C3V38_08960); phosphoribosylformylglycinamidine synthase subunit PurQ / glutaminase: C3V38_09715.
* D-Glutamate => UDP-N-acetylmuramoyl-L-alanyl-D-glutamate. ATP + UDP-N-acetylmuramoyl-L-alanine + D-Glutamate <=> ADP + Orthophosphate + UDP-N-acetylmuramoyl-L-alanyl-D-glutamate (R02783, EC 6.3.2.9). Catalysed by UDP-N-acetylmuramoylalanine--D-glutamate ligase: murD (C3V38_12175).
* L-Glutamate <=> D-Glutamate (R00260, EC 5.1.1.3). Catalysed by glutamate racemase: C3V38_11065.
* D-Phenylalanine => Phenylpyruvate. D-Phenylalanine + H2O + Quinone <=> Phenylpyruvate + Ammonia + Hydroquinone (R01374, EC 1.4.5.1). Catalysed by D-amino-acid dehydrogenase: C3V38_07180.
* LL-2,6-Diaminoheptanedioate <=> meso-2,6-Diaminoheptanedioate (R02735, EC 5.1.1.7). Catalysed by diaminopimelate epimerase: C3V38_14625.
* meso-2,6-Diaminoheptanedioate => L-Lysine. meso-2,6-Diaminoheptanedioate <=> L-Lysine + CO2 (R00451, EC 4.1.1.20). Catalysed by diaminopimelate decarboxylase: lysA (C3V38_15585).

Compounds on the reference map, across all species
Pyruvate; L-Glutamate; 2-Oxoglutarate; Oxaloacetate; Glycine; L-Alanine; L-Lysine; L-Aspartate; L-Arginine; L-Glutamine; L-Serine; L-Methionine; L-Ornithine; L-Phenylalanine; Acetaldehyde; L-Cysteine; D-Alanine; Putrescine; L-Histidine; L-Proline; Phenylpyruvate; L-Threonine; D-Glutamate; D-Aspartate; 5-Aminopentanoate; 2,5-Dioxopentanoate; D-Ornithine; N-Acetyl-L-glutamate; LL-2,6-Diaminoheptanedioate; meso-2,6-Diaminoheptanedioate; UDP-N-acetylmuramoyl-L-alanyl-D-glutamate; D-Lysine; D-Serine; D-Proline; D-Arginine; D-Cysteine; D-Glutamine; D-Threonine; D-Methionine; D-Alanyl-D-alanine; 5-Amino-2-oxopentanoic acid; Hydroxyproline; 4-Methylthio-2-oxobutanoic acid; Bacitracin; Cadaverine; D-Lombricine; 5-Oxo-D-proline; D-Phenylalanine; N-Phospho-D-lombricine; 6-Amino-2-oxohexanoate; 2-Amino-4-oxopentanoic acid; cis-4-Hydroxy-D-proline; 1-Pyrroline-2-carboxylate; 5-Guanidino-2-oxopentanoate; 5-D-Glutamyl-D-glutamyl-peptide; (2R,4S)-2,4-Diaminopentanoate; O-D-Alanyl-poly(ribitol phosphate); 1-Pyrroline-4-hydroxy-2-carboxylate; D-Alanyl-alanyl-poly(glycerolphosphate); (2R,5S)-2,5-Diaminohexanoate; N-Acetyl-D-phenylalanine; 2-Amino-5-oxohexanoate; Linatine; 2-Oxo-4-hydroxy-5-aminovalerate; Pyrrole-2-carboxylate; D-Histidine; Staphylopine; (2S)-2-Amino-4-{[(1R)-1-carboxy-2-(1H-imidazol-4-yl)ethyl]amino}butanoate; N-Acetyl-D-glutamate

Related pathways
* Glycolysis / Gluconeogenesis; Citrate cycle (TCA cycle); Alanine, aspartate and glutamate metabolism; Glycine, serine and threonine metabolism; Cysteine and methionine metabolism; Lysine biosynthesis; Lysine degradation; Arginine and proline metabolism; Histidine metabolism; Phenylalanine metabolism; Peptidoglycan biosynthesis; Pyruvate metabolism
